Cardiolipin Biosynthesis CL(a-13:0/i-16:0/i-17:0/23:0) (SMP0513762, PW540486)

Organism: Mus musculus
Category: Metabolite Pathway / Metabolic
Propagated by homology from PW455964

Summary:
Cardiolipin (CL) is an important component of the inner mitochondrial membrane where it constitutes about 20% of the total lipid composition. It is essential for the optimal function of numerous enzymes that are involved in mitochondrial energy metabolism (Wikipedia). Cardiolipin biosynthesis occurs mainly in the mitochondria, but there also exists an alternative synthesis route for CDP-diacylglycerol that takes place in the endoplasmic reticulum. This second route may supplement this pathway. All membrane-localized enzymes are coloured dark green in the image. First, dihydroxyacetone phosphate (or glycerone phosphate) from glycolysis is used by the cytosolic enzyme glycerol-3-phosphate dehydrogenase [NAD(+)] to synthesize sn-glycerol 3-phosphate. Second, the mitochondrial outer membrane enzyme glycerol-3-phosphate acyltransferase esterifies an acyl-group to the sn-1 position of sn-glycerol 3-phosphate to form 1-acyl-sn-glycerol 3-phosphate (lysophosphatidic acid or LPA). Third, the enzyme 1-acyl-sn-glycerol-3-phosphate acyltransferase converts LPA into phosphatidic acid (PA or 1,2-diacyl-sn-glycerol 3-phosphate) by esterifying an acyl-group to the sn-2 position of the glycerol backbone. PA is then transferred to the inner mitochondrial membrane to continue cardiolipin synthesis. Fourth, magnesium-dependent phosphatidate cytidylyltransferase catalyzes the conversion of PA into CDP-diacylglycerol. Fifth, CDP-diacylglycerol--glycerol-3-phosphate 3-phosphatidyltransferase synthesizes phosphatidylglycerophosphate (PGP). Sixth, phosphatidylglycerophosphatase and protein-tyrosine phosphatase dephosphorylates PGP to form phosphatidylglycerol (PG). Last, cardiolipin synthase catalyzes the synthesis of cardiolipin by transferring a phosphatidyl group from a second CDP-diacylglycerol to PG. It requires a divalent metal cation cofactor.

Proteins:
Glycerol-3-phosphate dehydrogenase [NAD(+)], cytoplasmic (Gpd1, P13707); Glycerol-3-phosphate dehydrogenase [NAD(+)], cytoplasmic (Gpd1, Q5DTS5); 1-Acyl-sn-glycerol-3-phosphate acyltransferase epsilon (Agpat5, Q9D1E8); 1-acyl-sn-glycerol-3-phosphate acyltransferase epsilon (Agpat5, Q8CGN6); Phosphatidate cytidylyltransferase 2 (Cds2, Q99L43); Phosphatidate cytidylyltransferase 2 (Cds2, Q6NSU1); CDP-diacylglycerol--glycerol-3-phosphate 3-phosphatidyltransferase, mitochondrial (Pgs1, Q8BHF7); CDP-diacylglycerol--glycerol-3-phosphate 3-phosphatidyltransferase, mitochondrial (Pgs1, Q8R4R7); Phosphatidylglycerophosphatase and protein-tyrosine phosphatase 1 (Ptpmt1, Q66GT5); Phosphatidylglycerophosphatase and protein-tyrosine phosphatase 1 (Ptpmt1, Q9D622); Glycerol-3-phosphate acyltransferase; Cardiolipin synthase

Genes in the diagram:
Gpam, Crls1

Metabolites:
Anteisotridecanoyl-CoA; CDP-DG(a-13:0/i-16:0); Coenzyme A; Cytidine monophosphate; Cytidine triphosphate; Dihydroxyacetone phosphate; Glycerol 3-phosphate; Hydrogen Ion; Isohexadecanoyl-CoA; LysoPA(a-13:0/0:0); NAD; NADH; PA(a-13:0/i-16:0); PG(16:0/16:0); PGP(a-13:0/i-16:0); Phosphate; Pyrophosphate; Water

Reactions among these elements:
1. Dihydroxyacetone phosphate + NADH => Glycerol 3-phosphate + NAD; enzyme: Glycerol-3-phosphate dehydrogenase [NAD(+)], cytoplasmic (Gpd1)
2. Anteisotridecanoyl-CoA + Glycerol 3-phosphate => Coenzyme A + LysoPA(a-13:0/0:0); enzyme: Glycerol-3-phosphate acyltransferase
3. LysoPA(a-13:0/0:0) + Isohexadecanoyl-CoA => PA(a-13:0/i-16:0) + Coenzyme A; enzyme: 1-Acyl-sn-glycerol-3-phosphate acyltransferase epsilon
4. Cytidine triphosphate + PA(a-13:0/i-16:0) => Pyrophosphate + CDP-DG(a-13:0/i-16:0); enzyme: Phosphatidate cytidylyltransferase 2
5. CDP-DG(a-13:0/i-16:0) + Glycerol 3-phosphate => PGP(a-13:0/i-16:0) + Cytidine monophosphate; enzyme: CDP-diacylglycerol--glycerol-3-phosphate 3-phosphatidyltransferase, mitochondrial

References:
PMID 3027100, PMID 3755721, PMID 3015943, PMID 1721057, PMID 16682971, PMID 16141072